One subsystem of . (ModelSEED/MicrobiomeNotebooks), a genome-scale metabolic model of Anaerobutyricum hallii DSM 3353: 10 reactions and 8 genes.
The model file names no subsystems; reactions are grouped by the subsystem or pathway that their identifiers have in BiGG, VMH, KEGG or MetaCyc, so a group may be only a fragment of its pathway.

- NADP + 5-Methyltetrahydrofolate <=> NADPH + H+ + 5-10-Methylenetetrahydrofolate in the cytosol. 5-methyltetrahydrofolate:NADP+ oxidoreductase (EC 1.5.1.20), encoded by MPKEFC_06640 or MPKEFC_08230.
- NADP + 5-10-Methylenetetrahydrofolate <=> NADPH + 5-10-Methenyltetrahydrofolate in the cytosol. 5,10-methylenetetrahydrofolate:NADP+ oxidoreductase (EC 1.5.1.5), encoded by MPKEFC_05280.
- H2O + 5-10-Methenyltetrahydrofolate <=> H+ + 10-Formyltetrahydrofolate in the cytosol. 5,10-Methenyltetrahydrofolate 5-hydrolase(decyclizing) (EC 3.5.4.9), encoded by MPKEFC_05280.
- 2 H+ + Tetrahydrofolate + N-Formyl-GAR <=> H2O + 5-10-Methenyltetrahydrofolate + GAR in the cytosol. rxn03005 (EC 2.1.2.2), encoded by MPKEFC_13735.
- H2O + 5-10-Methenyltetrahydrofolate <=> H+ + 5-Formyltetrahydrofolate in the cytosol. S-Aminomethyldihydrolipoylprotein:(6S)-tetrahydrofolate aminomethyltransferase (ammonia-forming) (EC 2.1.2.10), encoded by MPKEFC_05330.
- ATP + 5-Formyltetrahydrofolate => ADP + Phosphate + 5-10-Methenyltetrahydrofolate in the cytosol. 5-Formyltetrahydrofolate cyclo-ligase (ADP-forming) (EC 6.3.3.2), encoded by MPKEFC_07205.
- NAD + 5-Methyltetrahydrofolate <=> NADH + H+ + 5-10-Methylenetetrahydrofolate in the cytosol. 5-methyltetrahydrofolate:NAD+ oxidoreductase (EC 1.5.1.20), encoded by MPKEFC_06640 or MPKEFC_08230.
- ATP + Formate + Tetrahydrofolate => ADP + Phosphate + 10-Formyltetrahydrofolate in the cytosol. Formate:tetrahydrofolate ligase (ADP-forming) (EC 6.3.4.3), encoded by MPKEFC_00345.
- NADP + Tetrahydrofolate <=> NADPH + H+ + Dihydrofolate in the cytosol. 5,6,7,8-Tetrahydrofolate:NADP+ oxidoreductase (EC 1.5.1.3), encoded by MPKEFC_11760.
- NADP + Dihydrofolate <=> NADPH + H+ + Folate in the cytosol. Dihydrofolate:NADP+ oxidoreductase (EC 1.5.1.3), encoded by MPKEFC_11760.

Genes: MPKEFC_06640, MPKEFC_08230, MPKEFC_05280, MPKEFC_07205, MPKEFC_00345, MPKEFC_13735, MPKEFC_05330, MPKEFC_11760

Subsystem: One carbon pool by folate